Phosphonate and phosphinate metabolism in Shigella sonnei 53G
Subsystem of Path2Models BMID000000140476, a genome-scale metabolic model of Shigella sonnei 53G. It holds 6 reactions and 9 genes.
The model assigns no subsystems; reactions are grouped by the KEGG pathway of their KEGG reaction, so a group may be only a fragment of its pathway. Arrows are two-way because the pipeline did not curate directions.

reaction | equation | compartment | EC | gene rule | PMID
MNXR6705_i: Phosphonoacetate phosphonohydrolase | H2O + hydrogen phosphonatoacetate(2-) ⇌ H(+) + acetate + phosphate | intracellular | 3.11.1.2 | SSON53_24770 | -
MNXR18463_i: acetyl-CoA:demethylphosphinothricin N-acetyltransferase | H(+) + CoA + N-acetyl demethylphosphinothricin ⇌ acetyl-CoA(4-) + demethyl-phosphinothricin | intracellular | 2.3.1.- | SSON53_09890 | -
MNXR61426_i: RXN0-6732.c | H(+) + methylphosphonate + ATP ⇌ alpha-D-ribose 1-methylphosphonate 5-triphosphate + adenine | intracellular | 2.7.8.37 | SSON53_24715 or SSON53_24730 or SSON53_24735 or SSON53_24740 | -
MNXR61427_i: RXN0-6733.c | 2 H(+) + diphosphate(3-) + alpha-D-ribose 1-methylphosphonate 5-phosphate ⇌ alpha-D-ribose 1-methylphosphonate 5-triphosphate + H2O | intracellular | 3.6.1.63 | SSON53_24710 | -
R10204_i: alpha-D-Ribose 1-methylphosphonate 5-phosphate <=> alpha-D-Ribose-1,2-cyclic-phosphate-5-phosphate + Methane | alpha-D-ribose 1-methylphosphonate 5-phosphate ⇌ kegg_C20440 + methane | intracellular | 4.7.1.1 | SSON53_24725 | -
R10205_i: alpha-D-Ribose-1,2-cyclic-phosphate-5-phosphate + H2O <=> D-Ribose 1,5-bisphosphate | kegg_C20440 + H2O ⇌ alpha-D-ribose 1,5-bisphosphate | intracellular | 3.1.4.55 | SSON53_24695 | -

Genes: SSON53_24770, SSON53_09890, SSON53_24715, SSON53_24730, SSON53_24735, SSON53_24740, SSON53_24710, SSON53_24725, SSON53_24695